Pentose and glucuronate interconversions in an organism or community that the file does not name
Subsystem of allOutput (diCenzo-GC/S_meliloti_pSymA_swapping), a genome-scale metabolic model of an organism or community that the file does not name. It holds 16 reactions and 21 genes.
The model file names no subsystems; reactions are grouped by the subsystem or pathway that their identifiers have in BiGG, VMH, KEGG or MetaCyc, so a group may be only a fragment of its pathway.

1. ATP:L-ribulose 5-phosphotransferase (rxn01763_c0), EC 2.7.1.16
   ATP + L-Ribulose <=> ADP + L-ribulose-5-phosphate  (cytosol)
   Genes: Annotation_Ak83.CDS.10051

2. D-arabinitol:NAD 4-oxidoreductase (rxn03883_c0), EC 1.1.1.11
   NAD + D-Lyxitol <=> NADH + H+ + D-Lyxulose  (cytosol)
   Genes: Annotation_Ak83.CDS.13295

3. D-Xylose ketol-isomerase (rxn01044_c0), EC 5.3.1.5
   Xylose <=> D-Lyxulose  (cytosol)
   Genes: Annotation_Ak83.CDS.13756

4. ATP:D-xylulose 5-phosphotransferase (rxn01199_c0), EC 2.7.1.17
   ATP + D-Lyxulose <=> ADP + D-Xylulose5-phosphate  (cytosol)
   Genes: Annotation_Ak83.CDS.13757 or Annotation_Ak83.CDS.13418

5. Xylitol:NAD+ 2-oxidoreductase (D-xylulose-forming) (rxn01385_c0), EC 1.1.1.9
   NAD + Xylitol <=> NADH + H+ + D-Lyxulose  (cytosol)
   Genes: Annotation_Ak83.CDS.13380

6. 2,5-dioxopentanoate:NADP+ 5-oxidoreductase (rxn00196_c0), EC 1.2.1.26, 1.2.1.3
   NADP + H2O + 2,5-Dioxopentanoate => NADPH + 2 H+ + 2-Oxoglutarate  (cytosol)
   Genes: Annotation_Ak83.CDS.9393 or Annotation_Ak83.CDS.10013

7. UTP:alpha-D-glucose-1-phosphate uridylyltransferase (rxn00213_c0), EC 2.7.7.9
   UTP + Glucose-1-phosphate <=> PPi + UDP-glucose  (cytosol)
   Genes: Annotation_Ak83.CDS.13670 or Annotation_Ak83.CDS.10109

8. UDPglucose:NAD+ oxidoreductase (rxn00211_c0), EC 1.1.1.22
   2 NAD + H2O + UDP-glucose <=> 2 NADH + 3 H+ + UDPglucuronate  (cytosol)
   Genes: Annotation_Ak83.CDS.3132 or Annotation_Ak83.CDS.11693

9. D-Glucuronate ketol-isomerase (rxn01080_c0), EC 5.3.1.12
   Glucuronate <=> D-Fructuronate  (cytosol)
   Genes: Annotation_Ak83.CDS.10257

10. D-Mannonate:NAD+ 5-oxidoreductase (rxn01775_c0), EC 1.1.1.57
   NAD + D-Mannonate <=> NADH + H+ + D-Fructuronate  (cytosol)
   Genes: Annotation_Ak83.CDS.9772

11. ATP:D-ribulose 5-phosphotransferase (rxn01114_c0), EC 2.7.1.16, 2.7.1.47
   ATP + D-Ribulose <=> ADP + D-Ribulose5-phosphate  (cytosol)
   Genes: Annotation_Ak83.CDS.13292 or Annotation_Ak83.CDS.10051 or Annotation_Ak83.CDS.13019

12. D-Altronate hydro-lyase (rxn01122_c0), EC 4.2.1.7
   D-Altronate => H2O + 2-keto-3-deoxygluconate  (cytosol)
   Genes: Annotation_Ak83.CDS.14159

13. ATP:L-rhamnulose 1-phosphotransferase (rxn01390_c0), EC 2.7.1.5
   ATP + L-Lyxulose <=> ADP + L-Xylulose 1-phosphate  (cytosol)
   Genes: Annotation_Ak83.CDS.9183

14. D-Galacturonate ketol-isomerase (rxn01457_c0), EC 5.3.1.12
   D-Galacturonate <=> D-Tagaturonate  (cytosol)
   Genes: Annotation_Ak83.CDS.10257

15. D-Xylonate hydro-lyase (rxn01753_c0), EC 4.2.1.82
   D-Xylonate => H2O + 2-Dehydro-3-deoxy-D-xylonate  (cytosol)
   Genes: Annotation_Ak83.CDS.7941

16. D-mannonate hydro-lyase (rxn03885_c0), EC 4.2.1.8
   D-Mannonate => H2O + 2-keto-3-deoxygluconate  (cytosol)
   Genes: Annotation_Ak83.CDS.9219 or Annotation_Ak83.CDS.8191